Cardiolipin Biosynthesis CL(i-15:0/i-17:0/18:2(9Z,11Z)/i-24:0) (PW477761)

Organism: Homo sapiens
Category: Metabolic

Summary:
Cardiolipin (CL) is an important component of the inner mitochondrial membrane where it constitutes about 20% of the total lipid composition. It is essential for the optimal function of numerous enzymes that are involved in mitochondrial energy metabolism (Wikipedia). Cardiolipin biosynthesis occurs mainly in the mitochondria, but there also exists an alternative synthesis route for CDP-diacylglycerol that takes place in the endoplasmic reticulum. This second route may supplement this pathway. All membrane-localized enzymes are coloured dark green in the image. First, dihydroxyacetone phosphate (or glycerone phosphate) from glycolysis is used by the cytosolic enzyme glycerol-3-phosphate dehydrogenase [NAD(+)] to synthesize sn-glycerol 3-phosphate. Second, the mitochondrial outer membrane enzyme glycerol-3-phosphate acyltransferase esterifies an acyl-group to the sn-1 position of sn-glycerol 3-phosphate to form 1-acyl-sn-glycerol 3-phosphate (lysophosphatidic acid or LPA). Third, the enzyme 1-acyl-sn-glycerol-3-phosphate acyltransferase converts LPA into phosphatidic acid (PA or 1,2-diacyl-sn-glycerol 3-phosphate) by esterifying an acyl-group to the sn-2 position of the glycerol backbone. PA is then transferred to the inner mitochondrial membrane to continue cardiolipin synthesis. Fourth, magnesium-dependent phosphatidate cytidylyltransferase catalyzes the conversion of PA into CDP-diacylglycerol. Fifth, CDP-diacylglycerol--glycerol-3-phosphate 3-phosphatidyltransferase synthesizes phosphatidylglycerophosphate (PGP). Sixth, phosphatidylglycerophosphatase and protein-tyrosine phosphatase dephosphorylates PGP to form phosphatidylglycerol (PG). Last, cardiolipin synthase catalyzes the synthesis of cardiolipin by transferring a phosphatidyl group from a second CDP-diacylglycerol to PG. It requires a divalent metal cation cofactor.

Reactions among these elements:
1. Dihydroxyacetone phosphate + NADH => Glycerol 3-phosphate + NAD; enzyme: Glycerol-3-phosphate dehydrogenase [NAD(+)], cytoplasmic (GPD1)
2. Isopentadecanoyl-CoA + Glycerol 3-phosphate => Coenzyme A + LysoPA(i-15:0/0:0); enzyme: Glycerol-3-phosphate acyltransferase

Proteins:
Glycerol-3-phosphate dehydrogenase [NAD(+)], cytoplasmic (GPD1, P21695); 1-Acyl-sn-glycerol-3-phosphate acyltransferase epsilon (AGPAT5, Q9NUQ2); Phosphatidate cytidylyltransferase 2 (CDS2, O95674); CDP-diacylglycerol--glycerol-3-phosphate 3-phosphatidyltransferase, mitochondrial (PGS1, Q32NB8); Phosphatidylglycerophosphatase and protein-tyrosine phosphatase 1 (PTPMT1, Q8WUK0); Cardiolipin synthase (CRLS1, Q9UJA2); Glycerol-3-phosphate acyltransferase

Genes in the diagram:
GPAM

Metabolites:
CDP-DG(18:2(9Z,11Z)/i-24:0); CDP-DG(i-15:0/i-17:0); Coenzyme A; Cytidine monophosphate; Cytidine triphosphate; Dihydroxyacetone phosphate; Glycerol 3-phosphate; Hydrogen Ion; Isoheptadecanoyl-CoA; Isopentadecanoyl-CoA; LysoPA(i-15:0/0:0); NAD; NADH; PA(i-15:0/i-17:0); PG(16:0/16:0); Phosphate; Pyrophosphate; Water

References:
PMID 16678169, PMID 21173190, PMID 22409430, PMID 16460752